Metabolic pathways - Pyrococcus yayanosii (part 1 of 3)
KEGG pathway pya01100
Organism: Pyrococcus yayanosii (Prokaryotes > Archaea > Methanobacteriota > Pyrococcus)
Genes are placed on KEGG's reference pathway by orthology. The organism may not use every step.
Class: Pathway map

Glycolysis (Embden-Meyerhof pathway), glucose => pyruvate (module M00001, complete in this genome):
1. alpha-D-Glucose <=> alpha-D-Glucose 6-phosphate. alpha-D-Glucose + ADP <=> alpha-D-Glucose 6-phosphate + AMP (R09085, EC 2.7.1.147). Catalysed by ADP-dependent phosphofructokinase/glucokinase: PYCH_02450, PYCH_10910.
2. alpha-D-Glucose 6-phosphate <=> D-Fructose 6-phosphate (R13199, EC 5.3.1.9). Catalysed by glucose-6-phosphate isomerase, archaeal: PYCH_15920.
3. D-Fructose 6-phosphate <=> D-Fructose 1,6-bisphosphate. ADP + D-Fructose 6-phosphate <=> AMP + D-Fructose 1,6-bisphosphate (R05805, EC 2.7.1.146). Catalysed by ADP-dependent phosphofructokinase/glucokinase: PYCH_02450, PYCH_10910.
4. D-Fructose 1,6-bisphosphate <=> Glycerone phosphate + D-Glyceraldehyde 3-phosphate (R01068, EC 4.1.2.13). Catalysed by fructose 1,6-bisphosphate aldolase/phosphatase: PYCH_00240; fructose-bisphosphate aldolase, class I: PYCH_14890.
5. Glycerone phosphate <=> D-Glyceraldehyde 3-phosphate. D-Glyceraldehyde 3-phosphate <=> Glycerone phosphate (R01015, EC 5.3.1.1). Catalysed by triosephosphate isomerase (TIM): PYCH_13930.
6. D-Glyceraldehyde 3-phosphate <=> 3-Phospho-D-glyceroyl phosphate. D-Glyceraldehyde 3-phosphate + Orthophosphate + NAD+ <=> 3-Phospho-D-glyceroyl phosphate + NADH + H+ (R01061, EC 1.2.1.59). Catalysed by glyceraldehyde-3-phosphate dehydrogenase (NAD(P)+) (phosphorylating): PYCH_00860. Alternatively: D-Glyceraldehyde 3-phosphate + Orthophosphate + NADP+ <=> 3-Phospho-D-glyceroyl phosphate + NADPH + H+ (R01063, EC 1.2.1.59). Catalysed by glyceraldehyde-3-phosphate dehydrogenase (NAD(P)+) (phosphorylating): PYCH_00860.
7. 3-Phospho-D-glyceroyl phosphate <=> 3-Phospho-D-glycerate. ATP + 3-Phospho-D-glycerate <=> ADP + 3-Phospho-D-glyceroyl phosphate (R01512, EC 2.7.2.3). Catalysed by phosphoglycerate kinase: PYCH_00130.
Alternative to steps 6-7: D-Glyceraldehyde 3-phosphate <=> 3-Phospho-D-glycerate. D-Glyceraldehyde 3-phosphate + H2O + 2 Oxidized ferredoxin <=> 3-Phospho-D-glycerate + 2 H+ + 2 Reduced ferredoxin (R07159, EC 1.2.7.6). Catalysed by glyceraldehyde-3-phosphate dehydrogenase (ferredoxin): PYCH_18690.
8. 3-Phospho-D-glycerate <=> 2-Phospho-D-glycerate. 2-Phospho-D-glycerate <=> 3-Phospho-D-glycerate (R01518, EC 5.4.2.12). Catalysed by 2,3-bisphosphoglycerate-independent phosphoglycerate mutase: PYCH_00670.
9. 2-Phospho-D-glycerate <=> Phosphoenolpyruvate. 2-Phospho-D-glycerate <=> Phosphoenolpyruvate + H2O (R00658, EC 4.2.1.11). Catalysed by enolase 1/2/3: PYCH_02580, PYCH_12970.
10. Phosphoenolpyruvate <=> Pyruvate. ATP + Pyruvate <=> ADP + Phosphoenolpyruvate (R00200, EC 2.7.1.40). Catalysed by pyruvate kinase: PYCH_07870.

Gluconeogenesis, oxaloacetate => fructose-6P (module M00003, complete in this genome):
1. Oxaloacetate <=> Phosphoenolpyruvate. GTP + Oxaloacetate <=> GDP + Phosphoenolpyruvate + CO2 (R00431, EC 4.1.1.32). Catalysed by phosphoenolpyruvate carboxykinase (GTP): PYCH_14070. Alternatively: ITP + Oxaloacetate <=> IDP + Phosphoenolpyruvate + CO2 (R00726, EC 4.1.1.32). Catalysed by phosphoenolpyruvate carboxykinase (GTP): PYCH_14070.
2. Phosphoenolpyruvate <=> 2-Phospho-D-glycerate. Reaction R00658 (PYCH_02580, PYCH_12970), as in step 9 of module M00001.
3. 2-Phospho-D-glycerate <=> 3-Phospho-D-glycerate. Reaction R01518 (PYCH_00670), as in step 8 of module M00001.
4. 3-Phospho-D-glycerate <=> 3-Phospho-D-glyceroyl phosphate. Reaction R01512 (PYCH_00130), as in step 7 of module M00001.
5. 3-Phospho-D-glyceroyl phosphate <=> D-Glyceraldehyde 3-phosphate. Reaction R01061 (PYCH_00860), as in step 6 of module M00001. Alternatively: Reaction R01063 (PYCH_00860), as in step 6 of module M00001.
6. D-Glyceraldehyde 3-phosphate <=> Glycerone phosphate. Reaction R01015 (PYCH_13930), as in step 5 of module M00001.
7. Glycerone phosphate + D-Glyceraldehyde 3-phosphate <=> D-Fructose 1,6-bisphosphate. Reaction R01068 (PYCH_00240, PYCH_14890), as in step 4 of module M00001.
8. D-Fructose 1,6-bisphosphate <=> D-Fructose 6-phosphate. D-Fructose 1,6-bisphosphate + H2O <=> D-Fructose 6-phosphate + Orthophosphate (R00762, EC 3.1.3.11). Catalysed by fructose 1,6-bisphosphate aldolase/phosphatase: PYCH_00240.

C5 isoprenoid biosynthesis, mevalonate pathway, archaea (module M00849, complete in this genome):
1. Acetyl-CoA <=> Acetoacetyl-CoA. 2 Acetyl-CoA <=> CoA + Acetoacetyl-CoA (R00238, EC 2.3.1.9). Catalysed by acetyl-CoA C-acetyltransferase: PYCH_00420.
2. Acetoacetyl-CoA + Acetyl-CoA <=> (S)-3-Hydroxy-3-methylglutaryl-CoA. (S)-3-Hydroxy-3-methylglutaryl-CoA + CoA <=> Acetyl-CoA + H2O + Acetoacetyl-CoA (R01978, EC 2.3.3.10). Catalysed by hydroxymethylglutaryl-CoA synthase: PYCH_00410.
3. (S)-3-Hydroxy-3-methylglutaryl-CoA <=> (R)-Mevalonate. (R)-Mevalonate + CoA + 2 NADP+ <=> (S)-3-Hydroxy-3-methylglutaryl-CoA + 2 NADPH + 2 H+ (R02082, EC 1.1.1.34). Catalysed by hydroxymethylglutaryl-CoA reductase (NADPH): PYCH_01180.
4. (R)-Mevalonate <=> (R)-5-Phosphomevalonate. ATP + (R)-Mevalonate <=> ADP + (R)-5-Phosphomevalonate (R02245, EC 2.7.1.36). Catalysed by mevalonate kinase: PYCH_02610.
5. (R)-5-Phosphomevalonate <=> trans-Anhydromevalonate 5-phosphate. (R)-5-Phosphomevalonate <=> trans-Anhydromevalonate 5-phosphate + H2O (R12894, EC 4.2.1.182). Catalysed by phosphomecalonate degydratase small subunit: PYCH_13840; phosphomecalonate degydratase large subunit: PYCH_13830.
6. trans-Anhydromevalonate 5-phosphate <=> Isopentenyl phosphate. trans-Anhydromevalonate 5-phosphate <=> Isopentenyl phosphate + CO2 (R12895, EC 4.1.1.126). Catalysed by flavin prenyltransferase: PYCH_09390; anhydromevalonate phosphate decarboxylase: PYCH_04010.
7. From the product of step 3: (R)-Mevalonate <=> (R)-Mevalonate 3-phosphate. Reaction R10779. No gene is listed for this step.
8. (R)-Mevalonate 3-phosphate <=> (R)-Mevalonate 3,5-bisphosphate. Reaction R10780. No gene is listed for this step.
9. (R)-Mevalonate 3,5-bisphosphate <=> Isopentenyl phosphate. Reaction R10781. No gene is listed for this step.
10. Isopentenyl phosphate <=> Isopentenyl diphosphate. ATP + Isopentenyl phosphate <=> ADP + Isopentenyl diphosphate (R10093, EC 2.7.4.26). Catalysed by isopentenyl phosphate kinase: PYCH_02620.
11. Isopentenyl diphosphate <=> Dimethylallyl diphosphate (R01123, EC 5.3.3.2). Catalysed by isopentenyl-diphosphate Delta-isomerase: PYCH_02630.

Coenzyme A biosynthesis, archaea, 2-oxoisovalerate => 4-phosphopantoate => CoA (module M00914, complete in this genome):
1. 3-Methyl-2-oxobutanoic acid <=> 2-Dehydropantoate. 5,10-Methylenetetrahydrofolate + 3-Methyl-2-oxobutanoic acid + H2O <=> Tetrahydrofolate + 2-Dehydropantoate (R01226, EC 2.1.2.11). Catalysed by 3-methyl-2-oxobutanoate hydroxymethyltransferase: PYCH_03720.
2. 2-Dehydropantoate <=> (R)-Pantoate. (R)-Pantoate + NADP+ <=> 2-Dehydropantoate + NADPH + H+ (R02472, EC 1.1.1.169). Catalysed by 2-dehydropantoate 2-reductase: PYCH_07360.
3. (R)-Pantoate <=> (R)-4-Phosphopantoate. ATP + (R)-Pantoate <=> ADP + (R)-4-Phosphopantoate (R09378, EC 2.7.1.169). Catalysed by pantoate kinase: PYCH_00900.
4. (R)-4-Phosphopantoate <=> D-4'-Phosphopantothenate. ATP + (R)-4-Phosphopantoate + beta-Alanine <=> AMP + Diphosphate + D-4'-Phosphopantothenate (R09379, EC 6.3.2.36). Catalysed by 4-phosphopantoate---beta-alanine ligase: PYCH_03000.
5. D-4'-Phosphopantothenate <=> (R)-4'-Phosphopantothenoyl-L-cysteine. CTP + D-4'-Phosphopantothenate + L-Cysteine <=> CMP + Diphosphate + (R)-4'-Phosphopantothenoyl-L-cysteine (R04231, EC 6.3.2.5). Catalysed by phosphopantothenoylcysteine decarboxylase / phosphopantothenate---cysteine ligase: PYCH_11400.
6. (R)-4'-Phosphopantothenoyl-L-cysteine <=> Pantetheine 4'-phosphate. (R)-4'-Phosphopantothenoyl-L-cysteine <=> Pantetheine 4'-phosphate + CO2 (R03269, EC 4.1.1.36). Catalysed by phosphopantothenoylcysteine decarboxylase / phosphopantothenate---cysteine ligase: PYCH_11400.
7. Pantetheine 4'-phosphate <=> Dephospho-CoA. ATP + Pantetheine 4'-phosphate <=> Diphosphate + Dephospho-CoA (R03035, EC 2.7.7.3). Catalysed by pantetheine-phosphate adenylyltransferase: PYCH_10150.
8. Dephospho-CoA <=> CoA. GTP + Dephospho-CoA <=> GDP + CoA (R12608, EC 2.7.1.237). Catalysed by GTP-dependent dephospho-CoA kinase: PYCH_13340.

Pentose bisphosphate pathway (nucleoside degradation), archaea, nucleoside/NMP => 3-PGA/glycerone phosphate (module M00968, complete in this genome):
1. Uridine <=> alpha-D-Ribose 1-phosphate. Reaction R01876. No gene is listed for this step.
2. New starting compound: Guanosine <=> alpha-D-Ribose 1-phosphate. Guanosine + Orthophosphate <=> Guanine + alpha-D-Ribose 1-phosphate (R02147, EC 2.4.2.15). Catalysed by guanosine phosphorylase: PYCH_04740.
3. alpha-D-Ribose 1-phosphate <=> D-Ribose 1,5-bisphosphate. ADP + alpha-D-Ribose 1-phosphate <=> AMP + D-Ribose 1,5-bisphosphate (R11535, EC 2.7.1.212). Catalysed by alpha-D-ribose-1-phosphate 5-kinase (ADP): PYCH_00740.
4. New starting compound: AMP <=> D-Ribose 1,5-bisphosphate. AMP + Orthophosphate <=> Adenine + D-Ribose 1,5-bisphosphate (R10836, EC 2.4.2.57). Catalysed by AMP phosphorylase: PYCH_04830.
5. New starting compound: CMP <=> D-Ribose 1,5-bisphosphate. CMP + Orthophosphate <=> Cytosine + D-Ribose 1,5-bisphosphate (R10837, EC 2.4.2.57). Catalysed by AMP phosphorylase: PYCH_04830.
6. New starting compound: UMP <=> D-Ribose 1,5-bisphosphate. UMP + Orthophosphate <=> Uracil + D-Ribose 1,5-bisphosphate (R10838, EC 2.4.2.57). Catalysed by AMP phosphorylase: PYCH_04830.
7. D-Ribose 1,5-bisphosphate <=> D-Ribulose 1,5-bisphosphate (R10555, EC 5.3.1.29). Catalysed by ribose 1,5-bisphosphate isomerase: PYCH_16630.
8. D-Ribulose 1,5-bisphosphate <=> 3-Phospho-D-glycerate. D-Ribulose 1,5-bisphosphate + Oxygen <=> 3-Phospho-D-glycerate + 2-Phosphoglycolate (R03140, EC 4.1.1.39). Catalysed by ribulose-bisphosphate carboxylase large chain: PYCH_00090.
9. From the product of step 7: D-Ribulose 1,5-bisphosphate <=> D-Ribulose 1-phosphate. Reaction R13090. No gene is listed for this step.
10. D-Ribulose 1-phosphate <=> Glycerone phosphate. Reaction R12696. No gene is listed for this step.

Pyrimidine ribonucleotide biosynthesis, UMP => UDP/UTP,CDP/CTP (module M00052, complete in this genome):
1. UMP <=> UDP. ATP + UMP <=> ADP + UDP (R00158, EC 2.7.4.22). Catalysed by uridylate kinase: PYCH_03180.
2. UDP <=> UTP. ATP + UDP <=> ADP + UTP (R00156, EC 2.7.4.6). Catalysed by nucleoside-diphosphate kinase: PYCH_02770.
3. UTP <=> CTP. ATP + UTP + Ammonia <=> ADP + Orthophosphate + CTP (R00571, EC 6.3.4.2). Catalysed by CTP synthase: PYCH_01230. Alternatively: ATP + UTP + L-Glutamine + H2O <=> ADP + Orthophosphate + CTP + L-Glutamate (R00573, EC 6.3.4.2). Catalysed by CTP synthase: PYCH_01230.
4. CTP <=> CDP. ATP + CDP <=> ADP + CTP (R00570, EC 2.7.4.6). Catalysed by nucleoside-diphosphate kinase: PYCH_02770.

Thiamine biosynthesis, archaea, AIR (+ NAD+) => TMP/TPP (module M00896, complete in this genome):
1. Glycine + NAD+ <=> ADP-5-ethyl-4-methylthiazole-2-carboxylate. NAD+ + Glycine + Hydrogen sulfide <=> Nicotinamide + ADP-5-ethyl-4-methylthiazole-2-carboxylate + 3 H2O (R12026, EC 2.4.2.59). Catalysed by sulfide-dependent adenosine diphosphate thiazole synthase: PYCH_06240, PYCH_08650.
2. ADP-5-ethyl-4-methylthiazole-2-carboxylate <=> 2-(2-Carboxy-4-methylthiazol-5-yl)ethyl phosphate. Reaction R10711. No gene is listed for this step.
3. New starting compound: Aminoimidazole ribotide <=> 4-Amino-2-methyl-5-(phosphooxymethyl)pyrimidine. Aminoimidazole ribotide + S-Adenosyl-L-methionine <=> 4-Amino-2-methyl-5-(phosphooxymethyl)pyrimidine + 5'-Deoxyadenosine + L-Methionine + Formate + CO (R03472, EC 4.1.99.17). Catalysed by phosphomethylpyrimidine synthase: PYCH_06250.
4. 4-Amino-2-methyl-5-(phosphooxymethyl)pyrimidine <=> 4-Amino-5-hydroxymethyl-2-methylpyrimidine diphosphate. ATP + 4-Amino-2-methyl-5-(phosphooxymethyl)pyrimidine <=> ADP + 4-Amino-5-hydroxymethyl-2-methylpyrimidine diphosphate (R04509, EC 2.7.4.7). Catalysed by hydroxymethylpyrimidine kinase / phosphomethylpyrimidine kinase / thiamine-phosphate diphosphorylase: PYCH_04500.
5. 4-Amino-5-hydroxymethyl-2-methylpyrimidine diphosphate + 2-(2-Carboxy-4-methylthiazol-5-yl)ethyl phosphate <=> Thiamin monophosphate. 4-Amino-5-hydroxymethyl-2-methylpyrimidine diphosphate + 2-(2-Carboxy-4-methylthiazol-5-yl)ethyl phosphate <=> Thiamin monophosphate + Diphosphate + CO2 (R10712, EC 2.5.1.3). Catalysed by hydroxymethylpyrimidine kinase / phosphomethylpyrimidine kinase / thiamine-phosphate diphosphorylase: PYCH_04500.
6. Thiamin monophosphate <=> Thiamin diphosphate. ATP + Thiamin monophosphate <=> ADP + Thiamin diphosphate (R00617, EC 2.7.4.16). Catalysed by thiamine-monophosphate kinase: PYCH_00820.

Adenine ribonucleotide biosynthesis, IMP => ADP,ATP (module M00049, complete in this genome):
1. IMP <=> N6-(1,2-Dicarboxyethyl)-AMP. GTP + IMP + L-Aspartate <=> GDP + Orthophosphate + N6-(1,2-Dicarboxyethyl)-AMP (R01135, EC 6.3.4.4). Catalysed by adenylosuccinate synthase: PYCH_18510.
2. N6-(1,2-Dicarboxyethyl)-AMP <=> AMP. N6-(1,2-Dicarboxyethyl)-AMP <=> Fumarate + AMP (R01083, EC 4.3.2.2). Catalysed by adenylosuccinate lyase: PYCH_12060.
3. AMP <=> ADP. ATP + AMP <=> 2 ADP (R00127, EC 2.7.4.3). Catalysed by adenylate kinase: PYCH_01620, PYCH_06090; adenylate kinase: PYCH_09510.
4. ADP <=> ATP. ATP + NDP <=> ADP + Nucleoside triphosphate (R00331, EC 2.7.4.6). Catalysed by nucleoside-diphosphate kinase: PYCH_02770.

Polyamine biosynthesis, arginine => agmatine => putrescine => spermidine (module M00133, complete in this genome):
1. L-Arginine <=> Agmatine. L-Arginine <=> Agmatine + CO2 (R00566, EC 4.1.1.19). Catalysed by arginine decarboxylase: PYCH_05050.
2. Agmatine <=> Putrescine. Agmatine + H2O <=> Putrescine + Urea (R01157, EC 3.5.3.11). Catalysed by agmatinase: PYCH_06800, PYCH_14880.
3. New starting compound: S-Adenosyl-L-methionine <=> S-Adenosylmethioninamine. S-Adenosyl-L-methionine + H+ <=> S-Adenosylmethioninamine + CO2 (R00178, EC 4.1.1.50). Catalysed by S-adenosylmethionine decarboxylase: PYCH_17160.
4. S-Adenosylmethioninamine + Putrescine <=> Spermidine. S-Adenosylmethioninamine + Putrescine <=> 5'-Methylthioadenosine + Spermidine (R01920, EC 2.5.1.16). Catalysed by spermidine synthase: PYCH_16680.

dTDP-L-Rha biosynthesis, Glc-1P => dTDP-L-Rha (module M00793, complete in this genome):
1. D-Glucose 1-phosphate <=> dTDP-glucose. dTTP + D-Glucose 1-phosphate <=> Diphosphate + dTDP-glucose (R02328, EC 2.7.7.24). Catalysed by glucose-1-phosphate thymidylyltransferase: PYCH_12630, PYCH_17780; UDP-N-acetylglucosamine diphosphorylase / glucose-1-phosphate thymidylyltransferase / UDP-N-acetylgalactosamine diphosphorylase / glucosamine-1-phosphate N-acetyltransferase / galactosamine-1-phosphate N-acetyltransferase: PYCH_13140.
2. dTDP-glucose <=> dTDP-4-oxo-6-deoxy-D-glucose. dTDP-glucose <=> dTDP-4-oxo-6-deoxy-D-glucose + H2O (R06513, EC 4.2.1.46). Catalysed by dTDP-glucose 4,6-dehydratase: PYCH_17770.
3. dTDP-4-oxo-6-deoxy-D-glucose <=> dTDP-4-dehydro-beta-L-rhamnose (R06514, EC 5.1.3.13). Catalysed by dTDP-4-dehydrorhamnose 3,5-epimerase: PYCH_17740.
4. dTDP-4-dehydro-beta-L-rhamnose <=> dTDP-L-rhamnose. dTDP-L-rhamnose + NADP+ <=> dTDP-4-dehydro-beta-L-rhamnose + NADPH + H+ (R02777, EC 1.1.1.133). Catalysed by dTDP-4-dehydrorhamnose reductase: PYCH_17690.

Glycogen biosynthesis, glucose-1P => glycogen/starch (module M00854, complete in this genome):
1. D-Glucose 1-phosphate <=> UDP-glucose. UTP + D-Glucose 1-phosphate <=> Diphosphate + UDP-glucose (R00289, EC 2.7.7.9). Catalysed by UTP--glucose-1-phosphate uridylyltransferase: PYCH_17670.
2. UDP-glucose <=> Amylose. UDP-glucose + Amylose <=> UDP + Amylose (R00292, EC 2.4.1.242). Catalysed by glycogen synthase: PYCH_17340.
3. From the substrate of step 1: D-Glucose 1-phosphate <=> ADP-glucose. Reaction R00948. No gene is listed for this step.
4. ADP-glucose <=> Amylose. ADP-glucose + Amylose <=> ADP + Amylose (R02421, EC 2.4.1.242). Catalysed by glycogen synthase: PYCH_17340.
5. Amylose <=> Starch (R02110, EC 2.4.1.18). Catalysed by 1,4-alpha-glucan branching enzyme: PYCH_07390.

UDP-GlcNAc biosynthesis, prokaryotes, Fru-6P => UDP-GlcNAc (module M00909, complete in this genome):
1. D-Fructose 6-phosphate <=> D-Glucosamine 6-phosphate. L-Glutamine + D-Fructose 6-phosphate <=> L-Glutamate + D-Glucosamine 6-phosphate (R00768, EC 2.6.1.16). Catalysed by glutamine---fructose-6-phosphate transaminase (isomerizing): PYCH_19190.
2. D-Glucosamine 6-phosphate <=> alpha-D-Glucosamine 1-phosphate. alpha-D-Glucosamine 1-phosphate <=> D-Glucosamine 6-phosphate (R02060, EC 5.4.2.10). Catalysed by phosphoglucosamine mutase: PYCH_09350.
3. alpha-D-Glucosamine 1-phosphate <=> N-Acetyl-alpha-D-glucosamine 1-phosphate. Acetyl-CoA + alpha-D-Glucosamine 1-phosphate <=> CoA + N-Acetyl-alpha-D-glucosamine 1-phosphate (R05332, EC 2.3.1.157). Catalysed by UDP-N-acetylglucosamine diphosphorylase / glucose-1-phosphate thymidylyltransferase / UDP-N-acetylgalactosamine diphosphorylase / glucosamine-1-phosphate N-acetyltransferase / galactosamine-1-phosphate N-acetyltransferase: PYCH_13140.
4. N-Acetyl-alpha-D-glucosamine 1-phosphate <=> UDP-N-acetyl-alpha-D-glucosamine. UTP + N-Acetyl-alpha-D-glucosamine 1-phosphate <=> Diphosphate + UDP-N-acetyl-alpha-D-glucosamine (R00416, EC 2.7.7.23). Catalysed by UDP-N-acetylglucosamine diphosphorylase / glucose-1-phosphate thymidylyltransferase / UDP-N-acetylgalactosamine diphosphorylase / glucosamine-1-phosphate N-acetyltransferase / galactosamine-1-phosphate N-acetyltransferase: PYCH_13140.

C10-C20 isoprenoid biosynthesis, bacteria (module M00364, complete in this genome):
1. Dimethylallyl diphosphate + Isopentenyl diphosphate <=> Geranyl diphosphate. Dimethylallyl diphosphate + Isopentenyl diphosphate <=> Diphosphate + Geranyl diphosphate (R01658, EC 2.5.1.1). Catalysed by geranylgeranyl diphosphate synthase, type I: PYCH_02650.
2. Geranyl diphosphate + Isopentenyl diphosphate <=> trans,trans-Farnesyl diphosphate. Geranyl diphosphate + Isopentenyl diphosphate <=> Diphosphate + trans,trans-Farnesyl diphosphate (R02003, EC 2.5.1.10). Catalysed by geranylgeranyl diphosphate synthase, type I: PYCH_02650.
3. trans,trans-Farnesyl diphosphate + Isopentenyl diphosphate <=> Geranylgeranyl diphosphate. trans,trans-Farnesyl diphosphate + Isopentenyl diphosphate <=> Diphosphate + Geranylgeranyl diphosphate (R02061, EC 2.5.1.29). Catalysed by geranylgeranyl diphosphate synthase, type I: PYCH_02650.

GDP-Man biosynthesis, Fru-6P => GDP-Man (module M01000, complete in this genome):
1. D-Fructose 6-phosphate <=> D-Mannose 6-phosphate. D-Mannose 6-phosphate <=> D-Fructose 6-phosphate (R00772, EC 5.3.1.8). Catalysed by mannose-1-phosphate guanylyltransferase / mannose-6-phosphate isomerase: PYCH_06970.
2. D-Mannose 6-phosphate <=> D-Mannose 1-phosphate (R01818, EC 5.4.2.8). Catalysed by phosphomannomutase / phosphoglucomutase: PYCH_06990.
3. D-Mannose 1-phosphate <=> GDP-mannose. GTP + D-Mannose 1-phosphate <=> Diphosphate + GDP-mannose (R00885, EC 2.7.7.13). Catalysed by mannose-1-phosphate guanylyltransferase: PYCH_02190, PYCH_09410; mannose-1-phosphate guanylyltransferase / mannose-6-phosphate isomerase: PYCH_06970.

Cysteine biosynthesis, homocysteine + serine => cysteine (module M00338, complete in this genome):
1. L-Serine + L-Homocysteine <=> L-Cystathionine. L-Serine + L-Homocysteine <=> L-Cystathionine + H2O (R01290, EC 4.2.1.22). Catalysed by cystathionine beta-synthase: PYCH_08690, PYCH_09090.
2. L-Cystathionine <=> L-Cysteine. L-Cystathionine + H2O <=> L-Cysteine + Ammonia + 2-Oxobutanoate (R01001, EC 4.4.1.1). Catalysed by cystathionine gamma-lyase: PYCH_08680, PYCH_09080.

Pentose phosphate pathway, archaea, fructose-6P => ribose-5P (module M00580, complete in this genome):
1. D-Fructose 6-phosphate <=> D-arabino-Hex-3-ulose 6-phosphate. D-arabino-Hex-3-ulose 6-phosphate <=> D-Fructose 6-phosphate (R05339, EC 5.3.1.27). Catalysed by 3-hexulose-6-phosphate synthase / 6-phospho-3-hexuloisomerase: PYCH_13020.
2. D-arabino-Hex-3-ulose 6-phosphate <=> D-Ribulose 5-phosphate. D-Ribulose 5-phosphate + Formaldehyde <=> D-arabino-Hex-3-ulose 6-phosphate (R05338, EC 4.1.2.43). Catalysed by 3-hexulose-6-phosphate synthase / 6-phospho-3-hexuloisomerase: PYCH_13020.
3. D-Ribulose 5-phosphate <=> D-Ribose 5-phosphate. Reaction R01056. No gene is listed for this step.

UDP-ManNAcA biosynthesis, UDP-GlcNAc => UDP-ManNAcA (module M01014, complete in this genome):
1. UDP-N-acetyl-alpha-D-glucosamine <=> UDP-N-acetyl-D-mannosamine (R00420, EC 5.1.3.14). Catalysed by UDP-N-acetylglucosamine 2-epimerase (non-hydrolysing): PYCH_03620.
2. UDP-N-acetyl-D-mannosamine <=> UDP-N-acetyl-D-mannosaminouronate. UDP-N-acetyl-D-mannosamine + 2 NAD+ + H2O <=> UDP-N-acetyl-D-mannosaminouronate + 2 NADH + 2 H+ (R03317, EC 1.1.1.336). Catalysed by UDP-N-acetyl-D-mannosaminuronic acid dehydrogenase: PYCH_03630.

De novo purine biosynthesis, PRPP + glutamine => IMP (module M00048, partly present):
1. 5-Phospho-alpha-D-ribose 1-diphosphate + L-Glutamine <=> 5-Phosphoribosylamine. 5-Phosphoribosylamine + Diphosphate + L-Glutamate <=> L-Glutamine + 5-Phospho-alpha-D-ribose 1-diphosphate + H2O (R01072, EC 2.4.2.14). Catalysed by amidophosphoribosyltransferase: PYCH_00690.
2. 5-Phosphoribosylamine <=> 5'-Phosphoribosylglycinamide. ATP + 5-Phosphoribosylamine + Glycine <=> ADP + Orthophosphate + 5'-Phosphoribosylglycinamide (R04144, EC 6.3.4.13). Catalysed by phosphoribosylamine---glycine ligase: PYCH_16060.
3. 5'-Phosphoribosylglycinamide <=> 5'-Phosphoribosyl-N-formylglycinamide. Formate + ATP + 5'-Phosphoribosylglycinamide <=> ADP + Orthophosphate + 5'-Phosphoribosyl-N-formylglycinamide (R06974, EC 6.3.1.21). Catalysed by phosphoribosylglycinamide formyltransferase 2: PYCH_16020.
4. 5'-Phosphoribosyl-N-formylglycinamide <=> 2-(Formamido)-N1-(5'-phosphoribosyl)acetamidine. ATP + 5'-Phosphoribosyl-N-formylglycinamide + L-Glutamine + H2O <=> ADP + Orthophosphate + 2-(Formamido)-N1-(5'-phosphoribosyl)acetamidine + L-Glutamate (R04463, EC 6.3.5.3). Catalysed by phosphoribosylformylglycinamidine synthase subunit PurS: PYCH_15930; phosphoribosylformylglycinamidine synthase subunit PurQ / glutaminase: PYCH_15940; phosphoribosylformylglycinamidine synthase subunit PurL: PYCH_15970.
5. 2-(Formamido)-N1-(5'-phosphoribosyl)acetamidine <=> Aminoimidazole ribotide. ATP + 2-(Formamido)-N1-(5'-phosphoribosyl)acetamidine <=> ADP + Orthophosphate + Aminoimidazole ribotide (R04208, EC 6.3.3.1). Catalysed by phosphoribosylformylglycinamidine cyclo-ligase: PYCH_16010.
6. Aminoimidazole ribotide <=> 5-Carboxyamino-1-(5-phospho-D-ribosyl)imidazole. Reaction R07404. No gene is listed for this step.
7. 5-Carboxyamino-1-(5-phospho-D-ribosyl)imidazole <=> 1-(5-Phospho-D-ribosyl)-5-amino-4-imidazolecarboxylate (R07405, EC 5.4.99.18). Catalysed by 5-(carboxyamino)imidazole ribonucleotide mutase: PYCH_16030.
8. 1-(5-Phospho-D-ribosyl)-5-amino-4-imidazolecarboxylate <=> 1-(5'-Phosphoribosyl)-5-amino-4-(N-succinocarboxamide)-imidazole. ATP + 1-(5-Phospho-D-ribosyl)-5-amino-4-imidazolecarboxylate + L-Aspartate <=> ADP + Orthophosphate + 1-(5'-Phosphoribosyl)-5-amino-4-(N-succinocarboxamide)-imidazole (R04591, EC 6.3.2.6). Catalysed by phosphoribosylaminoimidazole-succinocarboxamide synthase: PYCH_00700, PYCH_06260.
9. 1-(5'-Phosphoribosyl)-5-amino-4-(N-succinocarboxamide)-imidazole <=> 1-(5'-Phosphoribosyl)-5-amino-4-imidazolecarboxamide. 1-(5'-Phosphoribosyl)-5-amino-4-(N-succinocarboxamide)-imidazole <=> Fumarate + 1-(5'-Phosphoribosyl)-5-amino-4-imidazolecarboxamide (R04559, EC 4.3.2.2). Catalysed by adenylosuccinate lyase: PYCH_12060.
10. 1-(5'-Phosphoribosyl)-5-amino-4-imidazolecarboxamide <=> 1-(5'-Phosphoribosyl)-5-formamido-4-imidazolecarboxamide. Formate + ATP + 1-(5'-Phosphoribosyl)-5-amino-4-imidazolecarboxamide <=> ADP + Orthophosphate + 1-(5'-Phosphoribosyl)-5-formamido-4-imidazolecarboxamide (R06975, EC 6.3.4.23). Catalysed by 5-formaminoimidazole-4-carboxamide-1-(beta)-D-ribofuranosyl 5'-monophosphate synthetase: PYCH_06270, PYCH_10750, PYCH_16070.
11. 1-(5'-Phosphoribosyl)-5-formamido-4-imidazolecarboxamide <=> IMP. IMP + H2O <=> 1-(5'-Phosphoribosyl)-5-formamido-4-imidazolecarboxamide (R01127, EC 3.5.4.10). Catalysed by IMP cyclohydrolase: PYCH_06280.

Deoxyribonucleotide biosynthesis, ADP/GDP/CDP/UDP => dATP/dGTP/dCTP/dUTP (module M00053, partly present):
1. ADP <=> dADP. dADP + Thioredoxin disulfide + H2O <=> Thioredoxin + ADP (R02017, EC 1.17.4.1). Catalysed by ribonucleoside-diphosphate reductase alpha chain: PYCH_15980.
2. dADP <=> dATP. ATP + dADP <=> ADP + dATP (R01137, EC 2.7.4.6). Catalysed by nucleoside-diphosphate kinase: PYCH_02770.
3. New starting compound: GDP <=> dGDP. dGDP + Thioredoxin disulfide + H2O <=> GDP + Thioredoxin (R02019, EC 1.17.4.1). Catalysed by ribonucleoside-diphosphate reductase alpha chain: PYCH_15980.
4. dGDP <=> dGTP. ATP + dGDP <=> ADP + dGTP (R01857, EC 2.7.4.6). Catalysed by nucleoside-diphosphate kinase: PYCH_02770.
5. New starting compound: CDP <=> dCDP. dCDP + Thioredoxin disulfide + H2O <=> Thioredoxin + CDP (R02024, EC 1.17.4.1). Catalysed by ribonucleoside-diphosphate reductase alpha chain: PYCH_15980.
6. dCDP <=> dCTP. ATP + dCDP <=> ADP + dCTP (R02326, EC 2.7.4.6). Catalysed by nucleoside-diphosphate kinase: PYCH_02770.
7. New starting compound: UDP <=> dUDP. dUDP + Thioredoxin disulfide + H2O <=> Thioredoxin + UDP (R02018, EC 1.17.4.1). Catalysed by ribonucleoside-diphosphate reductase alpha chain: PYCH_15980.
8. dUDP <=> dUTP. ATP + dUDP <=> ADP + dUTP (R02331, EC 2.7.4.6). Catalysed by nucleoside-diphosphate kinase: PYCH_02770.

De novo pyrimidine biosynthesis, glutamine (+ PRPP) => UMP (module M00051, partly present):
1. L-Glutamine <=> Carbamoyl phosphate. Reaction R00575. No gene is listed for this step.
2. Carbamoyl phosphate <=> N-Carbamoyl-L-aspartate. Carbamoyl phosphate + L-Aspartate <=> Orthophosphate + N-Carbamoyl-L-aspartate (R01397, EC 2.1.3.2). Catalysed by aspartate carbamoyltransferase catalytic subunit: PYCH_07500; aspartate carbamoyltransferase regulatory subunit: PYCH_07510.
3. N-Carbamoyl-L-aspartate <=> (S)-Dihydroorotate. (S)-Dihydroorotate + H2O <=> N-Carbamoyl-L-aspartate (R01993, EC 3.5.2.3). Catalysed by dihydroorotase: PYCH_15840.
4. (S)-Dihydroorotate <=> Orotate. (S)-Dihydroorotate + NAD+ <=> Orotate + H+ + NADH (R01869, EC 1.3.1.14). Catalysed by dihydroorotate dehydrogenase electron transfer subunit: PYCH_15830; dihydroorotate dehydrogenase (NAD+) catalytic subunit: PYCH_07590.
5. Orotate + 5-Phospho-alpha-D-ribose 1-diphosphate <=> Orotidine 5'-phosphate. Orotidine 5'-phosphate + Diphosphate <=> Orotate + 5-Phospho-alpha-D-ribose 1-diphosphate (R01870, EC 2.4.2.10). Catalysed by orotate phosphoribosyltransferase: PYCH_05970.
6. Orotidine 5'-phosphate <=> UMP. Orotidine 5'-phosphate <=> UMP + CO2 (R00965, EC 4.1.1.23). Catalysed by orotidine-5'-phosphate decarboxylase: PYCH_02960.
